A KEGG organism pathway
Organism: Bacillus cereus FRI-35 (Prokaryotes > Bacteria > Bacilli > Bacillus) (part 2 of 3)
Projected from a reference pathway through KEGG orthologs, so not all of it need apply to this organism.

## Reaction sequence 15
Step 2: Geranyl diphosphate + Isopentenyl diphosphate <=> trans,trans-Farnesyl diphosphate. Geranyl diphosphate + Isopentenyl diphosphate <=> Diphosphate + trans,trans-Farnesyl diphosphate (R02003, EC 2.5.1.10). Catalysed by geranylgeranyl diphosphate synthase, type II: BCK_14295.
Step 3: trans,trans-Farnesyl diphosphate + Isopentenyl diphosphate <=> Geranylgeranyl diphosphate. trans,trans-Farnesyl diphosphate + Isopentenyl diphosphate <=> Diphosphate + Geranylgeranyl diphosphate (R02061, EC 2.5.1.29). Catalysed by geranylgeranyl diphosphate synthase, type II: BCK_14295.

## Reaction sequence 16 (genes listed for only part of it)
Step 1: L-Glutamate <=> L-Glutamyl-tRNA(Glu). Reaction R05578. No gene is listed for this step.
Step 2: L-Glutamyl-tRNA(Glu) <=> (S)-4-Amino-5-oxopentanoate. Reaction R04109 (hemA), as in step 1 of reaction sequence 7.
Step 3: (S)-4-Amino-5-oxopentanoate <=> 5-Aminolevulinate. Reaction R02272 (BCK_05480, BCK_12890), as in step 2 of reaction sequence 7.
Step 4: 5-Aminolevulinate <=> Porphobilinogen. Reaction R00036 (BCK_12885), as in step 3 of reaction sequence 7.
Step 5: Porphobilinogen <=> Hydroxymethylbilane. Reaction R00084 (hemC), as in step 4 of reaction sequence 7.
Step 6: Hydroxymethylbilane <=> Uroporphyrinogen III. Reaction R03165 (hemD, BCK_23910), as in step 5 of reaction sequence 7.
Step 7: Uroporphyrinogen III <=> Coproporphyrinogen III. Uroporphyrinogen III <=> Coproporphyrinogen III + 4 CO2 (R03197, EC 4.1.1.37). Catalysed by uroporphyrinogen decarboxylase: hemE (BCK_02980).
Step 8: Coproporphyrinogen III <=> Protoporphyrinogen IX. Coproporphyrinogen III + 2 S-Adenosyl-L-methionine <=> Protoporphyrinogen IX + 2 CO2 + 2 L-Methionine + 2 5'-Deoxyadenosine (R06895, EC 1.3.98.3). Catalysed by oxygen-independent coproporphyrinogen III oxidase: BCK_03840, BCK_13595.
Step 9: Protoporphyrinogen IX <=> Protoporphyrin. Protoporphyrinogen IX + 3 Oxygen <=> Protoporphyrin + 3 Hydrogen peroxide (R03222, EC 1.3.3.4). Catalysed by protoporphyrinogen/coproporphyrinogen III oxidase: BCK_02970, BCK_22830.
Step 10: Protoporphyrin <=> Heme. Protoporphyrin + Fe2+ <=> Heme + 2 H+ (R00310, EC 4.98.1.1). Catalysed by protoporphyrin/coproporphyrin ferrochelatase: BCK_02600, BCK_02975.

## Reaction sequence 17 (genes listed for only part of it)
Step 1: Ammonia <=> L-Glutamine. ATP + L-Glutamate + Ammonia <=> ADP + Orthophosphate + L-Glutamine (R00253, EC 6.3.1.2). Catalysed by glutamine synthetase: BCK_16725.
Step 2: L-Glutamine <=> Carbamoyl phosphate. 2 ATP + L-Glutamine + HCO3- + H2O <=> 2 ADP + Orthophosphate + L-Glutamate + Carbamoyl phosphate (R00575, EC 6.3.5.5). Catalysed by carbamoyl-phosphate synthase large subunit: carB (BCK_15805); carbamoyl-phosphate synthase small subunit: BCK_15800.
Step 3: Carbamoyl phosphate <=> L-Citrulline. Carbamoyl phosphate + L-Ornithine <=> Orthophosphate + L-Citrulline (R01398, EC 2.1.3.3). Catalysed by ornithine carbamoyltransferase: BCK_06015, BCK_14555.
Step 4: L-Citrulline <=> N-(L-Arginino)succinate. ATP + L-Citrulline + L-Aspartate <=> AMP + Diphosphate + N-(L-Arginino)succinate (R01954, EC 6.3.4.5). Catalysed by argininosuccinate synthase: BCK_12050.
Step 5: N-(L-Arginino)succinate <=> L-Arginine. N-(L-Arginino)succinate <=> Fumarate + L-Arginine (R01086, EC 4.3.2.1). Catalysed by argininosuccinate lyase: BCK_12055, BCK_17515.
Step 6: L-Arginine <=> CO2 + Ammonia. Reaction R13308. No gene is listed for this step.

## Reaction sequence 18 (genes listed for only part of it)
Step 1: D-Glucose 1-phosphate <=> ADP-glucose. ATP + D-Glucose 1-phosphate <=> Diphosphate + ADP-glucose (R00948, EC 2.7.7.27). Catalysed by glucose-1-phosphate adenylyltransferase: glgC (BCK_10800), BCK_10805.
Step 2: ADP-glucose <=> Amylose. ADP-glucose + Amylose <=> ADP + Amylose (R02421, EC 2.4.1.21). Catalysed by starch synthase: glgA (BCK_10810).
Step 3: Amylose <=> Starch (R02110, EC 2.4.1.18). Catalysed by 1,4-alpha-glucan branching enzyme: BCK_10795.
Step 4: Starch <=> Maltodextrin. Reaction R11261. No gene is listed for this step.
Step 5: Maltodextrin <=> 1-alpha-D-[(1->4)-alpha-D-Glucosyl](n-1)-alpha-D-glucopyranoside. Reaction R01824. No gene is listed for this step.
Step 6: 1-alpha-D-[(1->4)-alpha-D-Glucosyl](n-1)-alpha-D-glucopyranoside <=> alpha,alpha-Trehalose. Reaction R11256. No gene is listed for this step.

## Further reactions
3-Oxo-OPC8-CoA <=> OPC6-CoA. OPC6-CoA + Acetyl-CoA <=> CoA + 3-Oxo-OPC8-CoA (R07891, EC 2.3.1.16). Catalysed by acetyl-CoA acyltransferase: BCK_10225.
3-Oxo-OPC6-CoA <=> OPC4-CoA. OPC4-CoA + Acetyl-CoA <=> CoA + 3-Oxo-OPC6-CoA (R07895, EC 2.3.1.16). Catalysed by acetyl-CoA acyltransferase: BCK_10225.
3-Oxo-OPC4-CoA <=> (+)-7-Isojasmonic acid CoA. (+)-7-Isojasmonic acid CoA + Acetyl-CoA <=> CoA + 3-Oxo-OPC4-CoA (R07899, EC 2.3.1.16). Catalysed by acetyl-CoA acyltransferase: BCK_10225.
Acetyl-CoA <=> Acetoacetyl-CoA. 2 Acetyl-CoA <=> CoA + Acetoacetyl-CoA (R00238, EC 2.3.1.16, 2.3.1.9). Catalysed by acetyl-CoA C-acetyltransferase: BCK_08630, BCK_15090, BCK_17120; acetyl-CoA acyltransferase: BCK_10225.
2-Phosphoglycolate <=> Glycolate. 2-Phosphoglycolate + H2O <=> Glycolate + Orthophosphate (R01334, EC 3.1.3.18). Catalysed by phosphoglycolate phosphatase: BCK_06290, BCK_23665, BCK_23720.
Glycolate + Oxygen <=> Glyoxylate + Hydrogen peroxide (R00475, EC 1.1.3.15). Catalysed by glycolate dehydrogenase FAD-linked subunit: BCK_01905; glycolate dehydrogenase iron-sulfur subunit: BCK_01910.
Hydrogen peroxide <=> Oxygen. 2 Hydrogen peroxide <=> Oxygen + 2 H2O (R00009, EC 1.11.1.6). Catalysed by catalase: BCK_02595, BCK_03970, BCK_19755.
Glycine <=> L-Serine. 5,10-Methylenetetrahydrofolate + Glycine + H2O <=> Tetrahydrofolate + L-Serine (R00945, EC 2.1.2.1). Catalysed by glycine hydroxymethyltransferase: glyA (BCK_08780).
Hydroxypyruvate <=> D-Glycerate. D-Glycerate + NAD+ <=> Hydroxypyruvate + NADH + H+ (R01388, EC 1.1.1.81). Catalysed by glyoxylate/hydroxypyruvate/2-ketogluconate reductase: BCK_10735.
Hydroxypyruvate <=> D-Glycerate. D-Glycerate + NADP+ <=> Hydroxypyruvate + NADPH + H+ (R01392, EC 1.1.1.79, 1.1.1.81). Catalysed by glyoxylate/hydroxypyruvate/2-ketogluconate reductase: BCK_10735.
Glycine <=> Ammonia. Glycine + Tetrahydrofolate + NAD+ <=> 5,10-Methylenetetrahydrofolate + Ammonia + CO2 + NADH + H+ (R01221, EC 1.4.1.27). Catalysed by glycine cleavage system P protein (glycine dehydrogenase) subunit 1: BCK_14050; glycine cleavage system P protein (glycine dehydrogenase) subunit 2: BCK_14055; dihydrolipoyl dehydrogenase: BCK_14365, BCK_15385, acoL (BCK_21035); glycine cleavage system T protein (aminomethyltransferase): gcvT (BCK_14045); glycine cleavage system H protein: BCK_10300.
2-Methoxy-6-all-trans-polyprenyl-1,4-benzoquinol <=> 5-Methoxy-2-methyl-3-(all-trans-polyprenyl)benzene-1,4-diol. S-Adenosyl-L-methionine + 2-Methoxy-6-all-trans-polyprenyl-1,4-benzoquinol <=> S-Adenosyl-L-homocysteine + 5-Methoxy-2-methyl-3-(all-trans-polyprenyl)benzene-1,4-diol (R09737, EC 2.1.1.201). Catalysed by demethylmenaquinone methyltransferase / 2-methoxy-6-polyprenyl-1,4-benzoquinol methylase: ubiE.
3,4-Dihydroxy-L-phenylalanine <=> 4,5-seco-Dopa. 3,4-Dihydroxy-L-phenylalanine + Oxygen <=> 4,5-seco-Dopa (R08836, EC 1.13.11.-). Catalysed by 4,5-DOPA dioxygenase extradiol: BCK_25295.
D-Mannose 6-phosphate <=> D-Mannose 1-phosphate (R01818, EC 5.4.2.8). Catalysed by mannose-1-phosphate guanylyltransferase / phosphomannomutase: BCK_13835.
D-Mannose 1-phosphate <=> GDP-mannose. GTP + D-Mannose 1-phosphate <=> Diphosphate + GDP-mannose (R00885, EC 2.7.7.13). Catalysed by mannose-1-phosphate guanylyltransferase / phosphomannomutase: BCK_13835.
Anthraniloyl-CoA <=> 2-Methylquinolin-4-ol. Anthraniloyl-CoA + 2 Malonyl-CoA <=> 2-Methylquinolin-4-ol + 3 CO2 + 3 CoA (R12049, EC 2.3.1.-). Catalysed by acyl carrier protein: acpP (BCK_16000).
Indoleglycerol phosphate <=> Indole. Indoleglycerol phosphate <=> Indole + D-Glyceraldehyde 3-phosphate (R02340, EC 4.2.1.20). Catalysed by tryptophan synthase alpha chain: trpA; tryptophan synthase beta chain: BCK_02135.
L-Methionine <=> S-Adenosyl-L-methionine. Orthophosphate + Diphosphate + S-Adenosyl-L-methionine <=> ATP + L-Methionine + H2O (R00177, EC 2.5.1.6). Catalysed by S-adenosylmethionine synthetase: BCK_11330.
L-4-Hydroxyphenylglycine + L-Arginine + L-Serine <=> Nocardicin G. 5 ATP + 3 L-4-Hydroxyphenylglycine + L-Arginine + L-Serine + H2O <=> 5 AMP + 5 Diphosphate + Nocardicin G + L-4-Hydroxyphenylglycyl-L-arginine (R10880). Catalysed by MbtH protein: BCK_23050.
L-Serine <=> O-Acetyl-L-serine. L-Serine + Acetyl-CoA <=> O-Acetyl-L-serine + CoA (R00586, EC 2.3.1.30). Catalysed by serine O-acetyltransferase: BCK_07435.
Chorismate <=> Prephenate (R01715, EC 5.4.99.5). Catalysed by 3-deoxy-7-phosphoheptulonate synthase / chorismate mutase: BCK_20115.
Prephenate <=> Phenylpyruvate. Prephenate <=> Phenylpyruvate + H2O + CO2 (R01373, EC 4.2.1.51). Catalysed by prephenate dehydratase: BCK_13020.
Phenylpyruvate <=> L-Phenylalanine. L-Phenylalanine + 2-Oxoglutarate <=> Phenylpyruvate + L-Glutamate (R00694, EC 2.6.1.1, 2.6.1.9). Catalysed by aspartate aminotransferase: BCK_00650; histidinol-phosphate aminotransferase: BCK_00785, BCK_20125.
Fe-coproporphyrin III <=> Heme. Fe-coproporphyrin III + 2 Hydrogen peroxide <=> Heme + 2 CO2 + 4 H2O (R11522, EC 1.3.98.5). Catalysed by hydrogen peroxide-dependent heme synthase: BCK_08415.
L-Arogenate <=> L-Phenylalanine. L-Arogenate <=> L-Phenylalanine + H2O + CO2 (R00691, EC 4.2.1.51). Catalysed by prephenate dehydratase: BCK_13020.
trans,trans-Farnesyl diphosphate <=> di-trans,poly-cis-Undecaprenyl diphosphate. trans,trans-Farnesyl diphosphate + 8 Isopentenyl diphosphate <=> di-trans,poly-cis-Undecaprenyl diphosphate + 8 Diphosphate (R06447, EC 2.5.1.31). Catalysed by undecaprenyl diphosphate synthase: BCK_16135.
trans,trans-Farnesyl diphosphate <=> all-trans-Heptaprenyl diphosphate. trans,trans-Farnesyl diphosphate + 4 Isopentenyl diphosphate <=> all-trans-Heptaprenyl diphosphate + 4 Diphosphate (R09247, EC 2.5.1.30). Catalysed by heptaprenyl diphosphate synthase component 1: BCK_00815; heptaprenyl diphosphate synthase component 2: BCK_00805.
Acyl-carrier protein + Malonyl-CoA <=> Malonyl-[acyl-carrier protein]. Malonyl-CoA + Acyl-carrier protein <=> CoA + Malonyl-[acyl-carrier protein] (R01626, EC 2.3.1.39). Catalysed by [acyl-carrier-protein] S-malonyltransferase: BCK_15990.
Acetyl-CoA <=> Malonyl-CoA. ATP + Acetyl-CoA + HCO3- <=> ADP + Orthophosphate + Malonyl-CoA (R00742, EC 6.4.1.2). Catalysed by acetyl-CoA carboxylase, biotin carboxylase subunit: BCK_14265, BCK_22110; acetyl-CoA carboxylase carboxyl transferase subunit alpha: BCK_12220; acetyl-CoA carboxylase carboxyl transferase subunit beta: BCK_12215; acetyl-CoA carboxylase biotin carboxyl carrier protein: BCK_14260, BCK_22105.
Acetaldehyde <=> Acetate. Acetaldehyde + NAD+ + H2O <=> Acetate + NADH + H+ (R00710, EC 1.2.1.3). Catalysed by aldehyde dehydrogenase (NAD+): BCK_01965, BCK_17490, BCK_20715.
Acetate <=> Acetyl-CoA. ATP + Acetate + CoA <=> AMP + Diphosphate + Acetyl-CoA (R00235, EC 6.2.1.1). Catalysed by acetyl-CoA synthetase: BCK_11870, BCK_11970, BCK_22085.
Propanoyl-CoA + Acetyl-CoA <=> 2-Methylacetoacetyl-CoA. Propanoyl-CoA + Acetyl-CoA <=> CoA + 2-Methylacetoacetyl-CoA (R00927, EC 2.3.1.16). Catalysed by acetyl-CoA acyltransferase: BCK_10225.
Malonyl-CoA <=> Dodecanoyl-[acyl-carrier protein]. Malonyl-CoA + Acetyl-CoA <=> Dodecanoyl-[acyl-carrier protein] (R11671). Catalysed by 3-oxoacyl-[acyl-carrier protein] reductase: BCK_07040, fabG (BCK_12090), fabG (BCK_15995), fabG (BCK_16315), fabG (BCK_17485), BCK_18490, BCK_19045, BCK_25350; enoyl-[acyl-carrier protein] reductase I: BCK_02255; [acyl-carrier-protein] S-malonyltransferase: BCK_15990.
L-Aspartate <=> Oxaloacetate. L-Aspartate + 2-Oxoglutarate <=> Oxaloacetate + L-Glutamate (R00355, EC 2.6.1.1). Catalysed by aspartate aminotransferase: BCK_00650.
Oxaloacetate <=> Phosphoenolpyruvate. ATP + Oxaloacetate <=> ADP + Phosphoenolpyruvate + CO2 (R00341, EC 4.1.1.49). Catalysed by phosphoenolpyruvate carboxykinase (ATP): BCK_11325.
sn-Glycerol 1-phosphate <=> Heptaprenylglyceryl phosphate. sn-Glycerol 1-phosphate + all-trans-Heptaprenyl diphosphate <=> Heptaprenylglyceryl phosphate + Diphosphate (R12699, EC 2.5.1.-). Catalysed by heptaprenylglyceryl phosphate synthase: BCK_06390.
Heptaprenylglycerol <=> Diacetylheptaprenylglycerol. Heptaprenylglycerol + 2 Acetyl-CoA <=> Diacetylheptaprenylglycerol + 2 CoA (R12701, EC 2.3.1.-). Catalysed by heptaprenylglycerol acetyltransferase: BCK_09595.
Pyruvate <=> Phosphoenolpyruvate. ATP + Pyruvate <=> ADP + Phosphoenolpyruvate (R00200, EC 2.7.1.40). Catalysed by pyruvate kinase: BCK_12230, BCK_18500.
Pyruvate <=> Acetyl-CoA. Pyruvate + CoA + NAD+ <=> Acetyl-CoA + CO2 + NADH + H+ (R00209, EC 1.2.1.104). Catalysed by pyruvate dehydrogenase E1 component subunit alpha: BCK_15370; pyruvate dehydrogenase E1 component subunit beta: BCK_15375; dihydrolipoyl dehydrogenase: BCK_14365, BCK_15385, acoL; pyruvate dehydrogenase E2 component (dihydrolipoyllysine-residue acetyltransferase): BCK_15380, BCK_21030.
Pyruvate <=> Acetyl-CoA. 2 Reduced ferredoxin + Acetyl-CoA + CO2 + 2 H+ <=> 2 Oxidized ferredoxin + Pyruvate + CoA (R01196, EC 1.2.7.11). Catalysed by 2-oxoglutarate/2-oxoacid ferredoxin oxidoreductase subunit alpha: BCK_16370; 2-oxoglutarate/2-oxoacid ferredoxin oxidoreductase subunit beta: BCK_16375.
L-Tyrosine <=> 3-(4-Hydroxyphenyl)pyruvate. L-Tyrosine + H2O + Oxygen <=> 3-(4-Hydroxyphenyl)pyruvate + Ammonia + Hydrogen peroxide (R00729, EC 1.4.3.2). Catalysed by L-amino-acid oxidase: BCK_24490, BCK_24920.
L-Tyrosine <=> 3-(4-Hydroxyphenyl)pyruvate. L-Tyrosine + 2-Oxoglutarate <=> 3-(4-Hydroxyphenyl)pyruvate + L-Glutamate (R00734, EC 2.6.1.1, 2.6.1.9). Catalysed by aspartate aminotransferase: BCK_00650; histidinol-phosphate aminotransferase: BCK_00785, BCK_20125.
Dimethylallyl diphosphate <=> tRNA containing 6-isopentenyladenosine. Dimethylallyl diphosphate + tRNA adenine <=> Diphosphate + tRNA containing 6-isopentenyladenosine (R01122, EC 2.5.1.75). Catalysed by tRNA dimethylallyltransferase: miaA (BCK_16675).
Dimethylallyl diphosphate <=> 1-Hydroxy-2-methyl-2-butenyl 4-diphosphate. Dimethylallyl diphosphate + 2 Oxidized ferredoxin + H2O <=> 1-Hydroxy-2-methyl-2-butenyl 4-diphosphate + 2 Reduced ferredoxin + 2 H+ (R08210, EC 1.17.7.4). Catalysed by 4-hydroxy-3-methylbut-2-en-1-yl diphosphate reductase: ispH.
Menaquinone <=> Menaquinol. Menaquinone + H+ + NADH <=> Menaquinol + NAD+ (R02964, EC 1.6.5.2). Catalysed by NAD(P)H dehydrogenase (quinone): BCK_10480, BCK_18605.
Isochorismate <=> (2S,3S)-2,3-Dihydro-2,3-dihydroxybenzoate. Isochorismate + H2O <=> (2S,3S)-2,3-Dihydro-2,3-dihydroxybenzoate + Pyruvate (R03037, EC 3.3.2.1). Catalysed by bifunctional isochorismate lyase / aryl carrier protein: BCK_23060.
(2S,3S)-2,3-Dihydro-2,3-dihydroxybenzoate <=> 2,3-Dihydroxybenzoate. (2S,3S)-2,3-Dihydro-2,3-dihydroxybenzoate + NAD+ <=> 2,3-Dihydroxybenzoate + NADH + H+ (R01505, EC 1.3.1.28). Catalysed by 2,3-dihydro-2,3-dihydroxybenzoate dehydrogenase: BCK_23075.
2,3-Dihydroxybenzoate <=> Enterochelin. 6 ATP + 3 2,3-Dihydroxybenzoate + 3 L-Serine <=> Enterochelin + 6 AMP + 6 Diphosphate (R07644, EC 6.3.2.14). Catalysed by bifunctional isochorismate lyase / aryl carrier protein: BCK_23060; 2,3-dihydroxybenzoate---[aryl-carrier protein] ligase: BCK_23065.
Phylloquinol <=> Phylloquinone. Phylloquinone + NADH + H+ <=> Phylloquinol + NAD+ (R03816, EC 1.6.5.2). Catalysed by NAD(P)H dehydrogenase (quinone): BCK_10480, BCK_18605.
(S)-2-Acetolactate <=> (R)-Acetoin. (S)-2-Acetolactate <=> (R)-Acetoin + CO2 (R02948, EC 4.1.1.5). Catalysed by acetolactate decarboxylase: BCK_03870.
L-Valine <=> 3-Methyl-2-oxobutanoic acid. L-Valine + H2O + NAD+ <=> 3-Methyl-2-oxobutanoic acid + Ammonia + NADH + H+ (R01434, EC 1.4.1.9). Catalysed by leucine dehydrogenase: BCK_14355.
L-Isoleucine <=> (S)-3-Methyl-2-oxopentanoic acid. L-Isoleucine + NAD+ + H2O <=> (S)-3-Methyl-2-oxopentanoic acid + Ammonia + NADH + H+ (R02196, EC 1.4.1.9). Catalysed by leucine dehydrogenase: BCK_14355.
2-Oxoglutarate <=> Succinyl-CoA. 2 Reduced ferredoxin + Succinyl-CoA + CO2 + 2 H+ <=> 2 Oxidized ferredoxin + 2-Oxoglutarate + CoA (R01197, EC 1.2.7.11, 1.2.7.3). Catalysed by 2-oxoglutarate/2-oxoacid ferredoxin oxidoreductase subunit alpha: BCK_16370; 2-oxoglutarate/2-oxoacid ferredoxin oxidoreductase subunit beta: BCK_16375.
2-Oxoglutarate <=> Succinyl-CoA. 2-Oxoglutarate + CoA + NAD+ <=> Succinyl-CoA + CO2 + NADH + H+ (R08549, EC 1.2.1.105). Catalysed by 2-oxoglutarate dehydrogenase E1 component: sucA (BCK_02050); dihydrolipoyl dehydrogenase: BCK_14365, BCK_15385, acoL; 2-oxoglutarate dehydrogenase E2 component (dihydrolipoamide succinyltransferase): BCK_02055.
L-Glutamate <=> 2-Oxoglutarate. 2 L-Glutamate + NADP+ <=> L-Glutamine + 2-Oxoglutarate + NADPH + H+ (R00114, EC 1.4.1.13). Catalysed by glutamate synthase (NADPH) large chain: BCK_05485.
L-Glutamate <=> L-Glutamyl 5-phosphate. ATP + L-Glutamate <=> ADP + L-Glutamyl 5-phosphate (R00239, EC 2.7.2.11). Catalysed by glutamate 5-kinase: BCK_19940.
L-Glutamate <=> N-Acetyl-L-glutamate. Acetyl-CoA + L-Glutamate <=> CoA + N-Acetyl-L-glutamate (R00259, EC 2.3.1.1). Catalysed by amino-acid N-acetyltransferase: BCK_04030; glutamate N-acetyltransferase / amino-acid N-acetyltransferase: argJ (BCK_14540).
N-Acetyl-L-glutamate <=> N-Acetyl-L-glutamate 5-phosphate. ATP + N-Acetyl-L-glutamate <=> ADP + N-Acetyl-L-glutamate 5-phosphate (R02649, EC 2.7.2.8). Catalysed by acetylglutamate kinase: BCK_14545.
Uroporphyrinogen I <=> Coproporphyrinogen I. Uroporphyrinogen I <=> Coproporphyrinogen I + 4 CO2 (R04972, EC 4.1.1.37). Catalysed by uroporphyrinogen decarboxylase: hemE.
Coproporphyrinogen III <=> Coproporphyrin III. Coproporphyrinogen III + 3 Oxygen <=> Coproporphyrin III + 3 Hydrogen peroxide (R04178, EC 1.3.3.15). Catalysed by protoporphyrinogen/coproporphyrinogen III oxidase: BCK_02970, BCK_22830.
Heme <=> Heme O. Heme + H2O + trans,trans-Farnesyl diphosphate <=> Heme O + Diphosphate (R07411, EC 2.5.1.141). Catalysed by heme o synthase: BCK_15510.
Heme O <=> Heme A. Heme O + H2O + 2 Acceptor <=> Heme A + 2 Reduced acceptor (R07412, EC 1.17.99.9). Catalysed by heme a synthase: BCK_15505.
Heme <=> 5-Oxo-delta-bilirubin. Heme + 5 Reduced acceptor + 4 Oxygen <=> 5-Oxo-delta-bilirubin + Fe2+ + Formaldehyde + 5 Acceptor + 4 H2O (R10468, EC 1.14.99.48). Catalysed by heme oxygenase (staphylobilin-producing): BCK_12535, BCK_19975.
3-Phospho-D-glycerate <=> 3-Phospho-D-glyceroyl phosphate. ATP + 3-Phospho-D-glycerate <=> ADP + 3-Phospho-D-glyceroyl phosphate (R01512, EC 2.7.2.3). Catalysed by phosphoglycerate kinase: pgk (BCK_09710).
3-Phospho-D-glycerate <=> 3-Phosphonooxypyruvate. 3-Phospho-D-glycerate + NAD+ <=> 3-Phosphonooxypyruvate + NADH + H+ (R01513, EC 1.1.1.95). Catalysed by D-3-phosphoglycerate dehydrogenase / 2-oxoglutarate reductase: BCK_18760.
L-Serine <=> Pyruvate. L-Serine <=> Pyruvate + Ammonia (R00220, EC 4.3.1.17, 4.3.1.19). Catalysed by L-serine dehydratase: BCK_14505, BCK_14510; threonine dehydratase: BCK_22625, BCK_25320.
O-Phospho-L-serine <=> 3-Phosphonooxypyruvate. O-Phospho-L-serine + 2-Oxoglutarate <=> 3-Phosphonooxypyruvate + L-Glutamate (R04173, EC 2.6.1.52). Catalysed by phosphoserine aminotransferase: BCK_18755.
L-Cystathionine <=> L-Cysteine. L-Cystathionine + H2O <=> L-Cysteine + Ammonia + 2-Oxobutanoate (R01001, EC 4.4.1.1). Catalysed by cystathionine gamma-lyase / homocysteine desulfhydrase: BCK_13335.
L-Cystathionine <=> L-Homocysteine. L-Cystathionine + H2O <=> L-Homocysteine + Ammonia + Pyruvate (R01286, EC 4.4.1.13). Catalysed by cysteine-S-conjugate beta-lyase: BCK_13890; cysteine-S-conjugate beta-lyase: BCK_10720.
L-Homocysteine <=> L-Methionine. 5-Methyltetrahydrofolate + L-Homocysteine <=> Tetrahydrofolate + L-Methionine (R00946, EC 2.1.1.13). Catalysed by 5-methyltetrahydrofolate--homocysteine methyltransferase: BCK_13905; methionine synthase / methylenetetrahydrofolate reductase (NADH): BCK_13900.
2-(2'-Methylthio)ethylmalic acid <=> 3-(2'-Methylthio)ethylmalic acid (R08620, EC 4.2.1.170). Catalysed by 3-isopropylmalate/(R)-2-methylmalate dehydratase large subunit: BCK_01365.
2-Oxo-5-methylthiopentanoic acid <=> Homomethionine. 2-Oxo-5-methylthiopentanoic acid + L-Amino acid <=> Homomethionine + 2-Oxo acid (R08622, EC 2.6.1.-). Catalysed by branched-chain amino acid aminotransferase: BCK_01395, BCK_25345.
L-Homocysteine <=> L-Methionine. 5-Methyltetrahydropteroyltri-L-glutamate + L-Homocysteine <=> Tetrahydropteroyltri-L-glutamate + L-Methionine (R04405, EC 2.1.1.14). Catalysed by 5-methyltetrahydropteroyltriglutamate--homocysteine methyltransferase: BCK_15200.
D-Glycerate <=> 2-Phospho-D-glycerate. D-Glycerate + ATP <=> 2-Phospho-D-glycerate + ADP (R08572, EC 2.7.1.165). Catalysed by glycerate 2-kinase: BCK_07110.
2-Phospho-D-glycerate <=> Phosphoenolpyruvate. 2-Phospho-D-glycerate <=> Phosphoenolpyruvate + H2O (R00658, EC 4.2.1.11). Catalysed by enolase 1/2/3: eno (BCK_09725).
2-Phospho-D-glycerate <=> 3-Phospho-D-glycerate (R01518, EC 5.4.2.11, 5.4.2.12). Catalysed by 2,3-bisphosphoglycerate-dependent phosphoglycerate mutase: BCK_10410, BCK_16505, BCK_16570, gpmA (BCK_22535), BCK_24205, BCK_25850; 2,3-bisphosphoglycerate-independent phosphoglycerate mutase: BCK_09720.
Ammonia <=> Carbamoyl phosphate. ATP + Ammonia + HCO3- <=> ADP + Carbamoyl phosphate + H2O (R00150, EC 2.7.2.2). Catalysed by carbamate kinase: BCK_06005.
Ammonia <=> L-Glutamine. L-Glutamine + H2O <=> L-Glutamate + Ammonia (R00256, EC 3.5.1.2, 6.3.5.5). Catalysed by glutaminase: BCK_05630; carbamoyl-phosphate synthase large subunit: carB; carbamoyl-phosphate synthase small subunit: BCK_15800; phosphoribosylformylglycinamidine synthase subunit PurQ / glutaminase: BCK_06440.
L-Proline <=> (S)-1-Pyrroline-5-carboxylate. L-Proline + NAD+ <=> (S)-1-Pyrroline-5-carboxylate + NADH + H+ (R01248, EC 1.5.1.2). Catalysed by pyrroline-5-carboxylate reductase: BCK_06935, BCK_14515, BCK_19935.
L-Proline <=> (S)-1-Pyrroline-5-carboxylate. L-Proline + NADP+ <=> (S)-1-Pyrroline-5-carboxylate + NADPH + H+ (R01251, EC 1.5.1.2). Catalysed by pyrroline-5-carboxylate reductase: BCK_06935, BCK_14515, BCK_19935.
L-Proline <=> (S)-1-Pyrroline-5-carboxylate. L-Proline + Quinone <=> (S)-1-Pyrroline-5-carboxylate + Hydroquinone (R01253, EC 1.5.5.2). Catalysed by proline dehydrogenase: BCK_10205.
ATP + Glycerol <=> ADP + sn-Glycerol 3-phosphate (R00847, EC 2.7.1.30). Catalysed by glycerol kinase: glpK (BCK_03130).
Links D-Glyceraldehyde and D-Glycerate. D-Glyceraldehyde + NAD+ + H2O <=> D-Glycerate + NADH + H+ (R01752, EC 1.2.1.3). Catalysed by aldehyde dehydrogenase (NAD+): BCK_01965, BCK_17490, BCK_20715.
Links Triacylglycerol and 1,2-Diacyl-sn-glycerol. Triacylglycerol + H2O <=> 1,2-Diacyl-sn-glycerol + Fatty acid (R02250, EC 3.1.1.3). Catalysed by triacylglycerol lipase: BCK_10825.
CDP-diacylglycerol <=> Phosphatidylserine. CDP-diacylglycerol + L-Serine <=> CMP + Phosphatidylserine (R01800, EC 2.7.8.8). Catalysed by CDP-diacylglycerol---serine O-phosphatidyltransferase: BCK_01295, BCK_03440.
Phosphatidylserine <=> Phosphatidylethanolamine. Phosphatidylserine <=> Phosphatidylethanolamine + CO2 (R02055, EC 4.1.1.65). Catalysed by phosphatidylserine decarboxylase: BCK_13490.
Phosphatidate <=> CDP-diacylglycerol. CTP + Phosphatidate <=> Diphosphate + CDP-diacylglycerol (R01799, EC 2.7.7.41). Catalysed by phosphatidate cytidylyltransferase: BCK_16140.
Phosphatidate <=> 1-Acyl-sn-glycerol 3-phosphate. Phosphatidate + CoA <=> 1-Acyl-sn-glycerol 3-phosphate + Acyl-CoA (R02241, EC 2.3.1.51). Catalysed by 1-acyl-sn-glycerol-3-phosphate acyltransferase: BCK_06865, BCK_23620.
Phosphatidylcholine <=> 1,2-Diacyl-sn-glycerol. Phosphatidylcholine + H2O <=> 1,2-Diacyl-sn-glycerol + Choline phosphate (R01312, EC 3.1.4.3). Catalysed by phospholipase C: BCK_04770.
1,2-Diacyl-sn-glycerol <=> Phosphatidate. ATP + 1,2-Diacyl-sn-glycerol <=> ADP + Phosphatidate (R02240, EC 2.7.1.107). Catalysed by diacylglycerol kinase (ATP): BCK_06295.
Phosphatidylethanolamine <=> 1,2-Diacyl-sn-glycerol. Phosphatidylethanolamine + H2O <=> 1,2-Diacyl-sn-glycerol + Ethanolamine phosphate (R02052, EC 3.1.4.3). Catalysed by phospholipase C: BCK_04770.
ADP <=> ATP. ATP + NDP <=> ADP + Nucleoside triphosphate (R00331, EC 2.7.4.6). Catalysed by nucleoside-diphosphate kinase: ndk (BCK_00800).
L-Ornithine <=> L-Glutamate 5-semialdehyde. L-Ornithine + 2-Oxoglutarate <=> L-Glutamate 5-semialdehyde + L-Glutamate (R00667, EC 2.6.1.13). Catalysed by ornithine--oxo-acid transaminase: rocD (BCK_02620).

Name of this pathway: Biosynthesis of secondary metabolites - Bacillus cereus FRI-35
KEGG pathway bcer01110
